AGORA2 Campylobacter jejuni subsp jejuni 81116: O-glycan degradation
Organism: Campylobacter jejuni subsp jejuni 81116
4 reactions and 1 gene.

- CMP-N-acetyl-beta-neuraminate(2-) + ganglioside GM1 ⇌ CMP + GD1b + H+ in the cytosol. GD1b synthase, encoded by C8J_RS07945.
- N-Acetyl-D-galactosaminyl-1,4-beta-N-acetylneuraminyl-2,3-alpha-D- galactosyl-1,4-beta-D-glucosylceramide + CMP-N-acetyl-beta-neuraminate(2-) ⇌ CMP + GD2 + H+ in the cytosol. GD2 synthase, encoded by C8J_RS07945.
- CMP-N-acetyl-beta-neuraminate(2-) + GT1a ⇌ CMP + GQ1 + H+ in the cytosol. GQ1 synthase, encoded by C8J_RS07945.
- CMP-N-acetyl-beta-neuraminate(2-) + N-acetylneuraminosyl-D-galactosyl-N-acetyl-D-galactosaminyl-(N-acetylneuraminosyl)-D-galactosyl-D-glucosylceramide dianion ⇌ CMP + GT1b + H+ in the cytosol. GT1b synthase, encoded by C8J_RS07945.